Galactose metabolism in Dinoroseobacter shibae (strain DFL 12)
Subsystem of Path2Models BMID000000140832, a genome-scale metabolic model of Dinoroseobacter shibae (strain DFL 12). It holds 21 reactions and 11 genes.
The model assigns no subsystems; reactions are grouped by the KEGG pathway of their KEGG reaction, so a group may be only a fragment of its pathway. Arrows are two-way because the pipeline did not curate directions.

1. alpha-D-Glucose 1-phosphate 1,6-phosphomutase (MNXR34277_i), EC 5.4.2.10, 5.4.2.2, 5.4.2.5, 5.4.2.6, 5.4.2.8
   alpha-D-glucose 6-phosphate(2-) <-> alpha-D-glucose 1-phosphate(2-)  (intracellular)
   Genes: Dshi_2020
   KEGG R00959

2. UTP:alpha-D-glucose-1-phosphate uridylyltransferase (MNXR37123_i), EC 2.7.7.9
   H(+) + diphosphate(3-) + UDP-D-glucose(2-) <-> H(+) + UTP (3-) + alpha-D-glucose 1-phosphate(2-)  (intracellular)
   Genes: Dshi_3577
   KEGG R00289

3. UTP:D-Tagatose 6-phosphate 1-phosphotransferase (MNXR59464_i), EC 2.7.1.11
   2 H(+) + D-tagatose 1,6-bisphosphate + UDP <-> UTP (3-) + D-tagatofuranose 6-phosphate(2-)  (intracellular)
   Genes: Dshi_1621
   KEGG R03238

4. ATP:D-tagatose-6-phosphate 1-phosphotransferase (MNXR4173_i), EC 2.7.1.11, 2.7.1.144, 2.7.1.145, 2.7.1.56
   H(+) + D-tagatose 1,6-bisphosphate + ADP <-> ATP + D-tagatofuranose 6-phosphate(2-)  (intracellular)
   Genes: Dshi_1621
   KEGG R03236

5. CTP:D-Tagatose 6-phosphate 1-phosphotransferase (MNXR59463_i), EC 2.7.1.11
   2 H(+) + D-tagatose 1,6-bisphosphate + CDP <-> CTP(3-) + D-tagatofuranose 6-phosphate(2-)  (intracellular)
   Genes: Dshi_1621
   KEGG R03237

6. ITP:D-Tagatose 6-phosphate 1-phosphotransferase (MNXR59465_i), EC 2.7.1.11
   2 H(+) + D-tagatose 1,6-bisphosphate + IDP <-> ITP(3-) + D-tagatofuranose 6-phosphate(2-)  (intracellular)
   Genes: Dshi_1621
   KEGG R03239

7. ATP:alpha-D-glucose 6-phosphotransferase (MNXR14890_i), EC 2.7.1.1, 2.7.1.2
   H(+) + alpha-D-glucose 6-phosphate(2-) + ADP <-> ATP + alpha-D-glucose  (intracellular)
   Genes: Dshi_1655
   KEGG R01786

8. alpha-D-Glucose 6-phosphate phosphohydrolase (MNXR14892_i), EC 3.1.3.9
   H2O + alpha-D-glucose 6-phosphate(2-) <-> phosphate + alpha-D-glucose  (intracellular)
   Genes: Dshi_1655
   KEGG R01788

9. 2-dehydro-3-deoxy-D-galactonate-6-phosphate D-glyceraldehyde-3-phosphate-lyase (pyruvate-forming) (MNXR33277_i), EC 4.1.2.21
   pyruvate + D-glyceraldehyde 3-phosphate <-> 6-phosphonato-2-dehydro-3-deoxy-D-galactate(3-)  (intracellular)
   Genes: Dshi_1241
   KEGG R01064

10. ATP:2-dehydro-3-deoxy-galactonokinase (MNXR33792_i), EC 2.7.1.58
   H(+) + ADP + 6-phosphonato-2-dehydro-3-deoxy-D-galactate(3-) <-> 2-dehydro-3-deoxy-D-galactonate + ATP  (intracellular)
   Genes: Dshi_1242
   KEGG R03387

11. Raffinose galactohydrolase (MNXR32322_i), EC 3.2.1.22
   H2O + raffinose <-> sucrose + D-galactopyranose  (intracellular)
   Genes: Dshi_1245
   KEGG R01103, R06070

12. R03634 (MNXR35877_i), EC 3.2.1.22
   raffinose + D-galactopyranose <-> stachyose + H2O  (intracellular)
   Genes: Dshi_1245
   KEGG R03634, R06152

13. R05549 (MNXR59878_i), EC 3.2.1.22
   melibiose + D-galactopyranose <-> manninotriose + H2O  (intracellular)
   Genes: Dshi_1245
   KEGG R05549, R06096

14. Galactosylglycerol galactohydrolase (MNXR31560_i), EC 3.2.1.22
   H2O + 3-beta-D-galactosyl-sn-glycerol <-> alditol + D-galactopyranose  (intracellular)
   Genes: Dshi_1245
   KEGG R01104

15. Epimelibiose galactohydrolase (MNXR31168_i), EC 3.2.1.22
   H2O + Epimelibiose <-> D-mannopyranose + D-galactopyranose  (intracellular)
   Genes: Dshi_1245
   KEGG R01329, R06142

16. Melibiitol galactohydrolase (MNXR55703_i), EC 3.2.1.22
   H2O + 1-O-β-D-glucopyranosyl-D-mannitol <-> D-glucitol + D-galactopyranose  (intracellular)
   Genes: Dshi_1245
   KEGG R02926

17. 3-O-alpha-D-Galactosyl-1D-myo-inositol galactohydrolase (MNXR31508_i), EC 3.2.1.22
   H2O + alpha-D-galactosyl-(1->3)-1D-myo-inositol <-> myo-inositol + D-galactopyranose  (intracellular)
   Genes: Dshi_1245
   KEGG R01194, R06093

18. Galactan galactohydrolase (MNXR59222_i), EC 3.2.1.23
   H2O + galactan <-> galactan + D-galactopyranose  (intracellular)
   Genes: Dshi_1239
   KEGG R01105, R06202

19. melibiose galactohydrolase (MNXR31035_i), EC 3.2.1.20, 3.2.1.22
   melibiose + H2O <-> D-glucopyranose + D-galactopyranose  (intracellular)
   Genes: Dshi_1245
   KEGG R01101, R06091

20. sucrose glucohydrolase (MNXR55928_i), EC 3.2.1.10, 3.2.1.20, 3.2.1.26, 3.2.1.48
   sucrose + H2O <-> beta-D-fructofuranose + D-glucopyranose  (intracellular)
   Genes: Dshi_1649 or Dshi_3898
   KEGG R00801, R06087

21. UDP-glucose 4-epimerase (MNXR55998_i), EC 5.1.3.2
   UDP-D-glucose(2-) <-> UDP-alpha-D-galactose  (intracellular)
   Genes: Dshi_3868
   KEGG R00291

Genes: Dshi_2020, Dshi_1655, Dshi_3577, Dshi_1245, Dshi_1621, Dshi_1241, Dshi_1649, Dshi_3898, Dshi_3868, Dshi_1242, Dshi_1239